A KEGG organism pathway
Organism: Bacillus cereus AH187 (Prokaryotes > Bacteria > Bacilli > Bacillus)
Derived from the reference map by orthology, which does not show that the pathway is active here.
Only part of this genome's gene assignments is listed here.

[Reactions]
L-Tyrosine => L-Tyrosyl-tRNA(Tyr). ATP + L-Tyrosine + tRNA(Tyr) <=> AMP + Diphosphate + L-Tyrosyl-tRNA(Tyr) (R02918, EC 6.1.1.1). Catalysed by tyrosyl-tRNA synthetase: tyrS1 (BCAH187_A4793), tyrS2 (BCAH187_A5228).
L-Alanine => L-Alanyl-tRNA. ATP + L-Alanine + tRNA(Ala) <=> AMP + Diphosphate + L-Alanyl-tRNA (R03038, EC 6.1.1.7). Catalysed by alanyl-tRNA synthetase: BCAH187_A3652, alaS (BCAH187_A4521).
L-Arginine => L-Arginyl-tRNA(Arg). ATP + L-Arginine + tRNA(Arg) <=> AMP + Diphosphate + L-Arginyl-tRNA(Arg) (R03646, EC 6.1.1.19). Catalysed by arginyl-tRNA synthetase: argS1 (BCAH187_A2318), argS2 (BCAH187_A5542).
L-Aspartate => L-Aspartyl-tRNA(Asn). ATP + L-Aspartate + tRNA(Asn) <=> AMP + Diphosphate + L-Aspartyl-tRNA(Asn) (R03647, EC 6.1.1.23). Catalysed by nondiscriminating aspartyl-tRNA synthetase: aspS (BCAH187_A2327).
L-Asparagine => L-Asparaginyl-tRNA(Asn). ATP + L-Asparagine + tRNA(Asn) <=> AMP + Diphosphate + L-Asparaginyl-tRNA(Asn) (R03648, EC 6.1.1.22). Catalysed by asparaginyl-tRNA synthetase: asnS (BCAH187_A4685).
L-Asparaginyl-tRNA(Asn) => L-Aspartyl-tRNA(Asn). L-Asparaginyl-tRNA(Asn) + L-Glutamate + Orthophosphate + ADP <=> L-Aspartyl-tRNA(Asn) + L-Glutamine + ATP + H2O (R04212, EC 6.3.5.6). Catalysed by aspartyl-tRNA(Asn)/glutamyl-tRNA(Gln) amidotransferase subunit A: gatA (BCAH187_A0394); aspartyl-tRNA(Asn)/glutamyl-tRNA(Gln) amidotransferase subunit B: gatB (BCAH187_A0395); aspartyl-tRNA(Asn)/glutamyl-tRNA(Gln) amidotransferase subunit C: gatC (BCAH187_A0393).
L-Cysteine => L-Cysteinyl-tRNA(Cys). ATP + L-Cysteine + tRNA(Cys) <=> AMP + Diphosphate + L-Cysteinyl-tRNA(Cys) (R03650, EC 6.1.1.16). Catalysed by cysteinyl-tRNA synthetase: cysS (BCAH187_A0120).
L-Glutamate => L-Glutamyl-tRNA(Gln). ATP + L-Glutamate + tRNA(Gln) <=> AMP + Diphosphate + L-Glutamyl-tRNA(Gln) (R03651, EC 6.1.1.24). Catalysed by nondiscriminating glutamyl-tRNA synthetase: gltX (BCAH187_A0118).
Glutaminyl-tRNA => L-Glutamyl-tRNA(Gln). Glutaminyl-tRNA + L-Glutamate + Orthophosphate + ADP <=> L-Glutamyl-tRNA(Gln) + L-Glutamine + ATP + H2O (R03905, EC 6.3.5.7). Catalysed by aspartyl-tRNA(Asn)/glutamyl-tRNA(Gln) amidotransferase subunit A: gatA; aspartyl-tRNA(Asn)/glutamyl-tRNA(Gln) amidotransferase subunit B: gatB; aspartyl-tRNA(Asn)/glutamyl-tRNA(Gln) amidotransferase subunit C: gatC.
Glycine => Glycyl-tRNA(Gly). ATP + Glycine + tRNA(Gly) <=> AMP + Diphosphate + Glycyl-tRNA(Gly) (R03654, EC 6.1.1.14). Catalysed by glycyl-tRNA synthetase: glyS (BCAH187_A5058).
L-Histidine => L-Histidyl-tRNA(His). ATP + L-Histidine + tRNA(His) <=> AMP + Diphosphate + L-Histidyl-tRNA(His) (R03655, EC 6.1.1.21). Catalysed by histidyl-tRNA synthetase: hisS1 (BCAH187_A3354), hisS2 (BCAH187_A4536).
L-Isoleucine => L-Isoleucyl-tRNA(Ile). ATP + L-Isoleucine + tRNA(Ile) <=> AMP + Diphosphate + L-Isoleucyl-tRNA(Ile) (R03656, EC 6.1.1.5). Catalysed by isoleucyl-tRNA synthetase: ileS1 (BCAH187_A2323), ileS2 (BCAH187_A3947).
L-Leucine => L-Leucyl-tRNA. ATP + L-Leucine + tRNA(Leu) <=> AMP + Diphosphate + L-Leucyl-tRNA (R03657, EC 6.1.1.4). Catalysed by leucyl-tRNA synthetase: leuS (BCAH187_A4875).
L-Lysine => L-Lysyl-tRNA. ATP + L-Lysine + tRNA(Lys) <=> AMP + Diphosphate + L-Lysyl-tRNA (R03658, EC 6.1.1.6). Catalysed by lysyl-tRNA synthetase, class I: lysS2 (BCAH187_A2651); lysyl-tRNA synthetase, class II: lysS1 (BCAH187_A0088).
L-Methionine => L-Methionyl-tRNA. ATP + L-Methionine + tRNA(Met) <=> AMP + Diphosphate + L-Methionyl-tRNA (R03659, EC 6.1.1.10). Catalysed by methionyl-tRNA synthetase: metS (BCAH187_A0047), BCAH187_A5192.
L-Methionyl-tRNA + 10-Formyltetrahydrofolate <=> Tetrahydrofolate + N-Formylmethionyl-tRNA (R03940, EC 2.1.2.9). Catalysed by methionyl-tRNA formyltransferase: fmt (BCAH187_A3914), BCAH187_A5268.
L-Phenylalanine => L-Phenylalanyl-tRNA(Phe). ATP + L-Phenylalanine + tRNA(Phe) <=> AMP + Diphosphate + L-Phenylalanyl-tRNA(Phe) (R03660, EC 6.1.1.20). Catalysed by phenylalanyl-tRNA synthetase alpha chain: pheS (BCAH187_A4687); phenylalanyl-tRNA synthetase beta chain: pheT (BCAH187_A4686).
L-Proline => L-Prolyl-tRNA(Pro). ATP + L-Proline + tRNA(Pro) <=> AMP + Diphosphate + L-Prolyl-tRNA(Pro) (R03661, EC 6.1.1.15). Catalysed by prolyl-tRNA synthetase: proS1 (BCAH187_A0510), proS2 (BCAH187_A3866).
L-Serine => L-Seryl-tRNA(Ser). ATP + L-Serine + tRNA(Ser) <=> AMP + Diphosphate + L-Seryl-tRNA(Ser) (R03662, EC 6.1.1.11). Catalysed by seryl-tRNA synthetase: serS1 (BCAH187_A0018), serS2 (BCAH187_A0424).
L-Threonine => L-Threonyl-tRNA(Thr). ATP + L-Threonine + tRNA(Thr) <=> AMP + Diphosphate + L-Threonyl-tRNA(Thr) (R03663, EC 6.1.1.3). Catalysed by threonyl-tRNA synthetase: thrS1 (BCAH187_A2489), thrS2 (BCAH187_A4701).
L-Tryptophan => L-Tryptophanyl-tRNA(Trp). ATP + L-Tryptophan + tRNA(Trp) <=> AMP + Diphosphate + L-Tryptophanyl-tRNA(Trp) (R03664, EC 6.1.1.2). Catalysed by tryptophanyl-tRNA synthetase: trpS (BCAH187_A1336), BCAH187_A3378.
L-Valine => L-Valyl-tRNA(Val). ATP + L-Valine + tRNA(Val) <=> AMP + Diphosphate + L-Valyl-tRNA(Val) (R03665, EC 6.1.1.9). Catalysed by valyl-tRNA synthetase: valS (BCAH187_A4591).
L-Aspartate => L-Aspartyl-tRNA(Asp). tRNA(Asp) + L-Aspartate + ATP <=> L-Aspartyl-tRNA(Asp) + Diphosphate + AMP (R05577, EC 6.1.1.12, 6.1.1.23). Catalysed by aspartyl-tRNA synthetase: aspS2 (BCAH187_A4535); nondiscriminating aspartyl-tRNA synthetase: aspS.
L-Glutamate => L-Glutamyl-tRNA(Glu). tRNA(Glu) + L-Glutamate + ATP <=> L-Glutamyl-tRNA(Glu) + Diphosphate + AMP (R05578, EC 6.1.1.24). Catalysed by nondiscriminating glutamyl-tRNA synthetase: gltX.
L-Serine => L-Seryl-tRNA(Sec). ATP + L-Serine + tRNA(Sec) <=> AMP + Diphosphate + L-Seryl-tRNA(Sec) (R08218, EC 6.1.1.11). Catalysed by seryl-tRNA synthetase: serS1, serS2.
L-Seryl-tRNA(Sec) => L-Selenocysteinyl-tRNA(Sec). L-Seryl-tRNA(Sec) + Selenophosphoric acid <=> L-Selenocysteinyl-tRNA(Sec) + Orthophosphate (R08219, EC 2.9.1.1). Catalysed by L-seryl-tRNA(Ser) seleniumtransferase: BCAH187_A4987.

[Other genes on the map]
BCAH187_A5015: tRNA-Asn [K14220]
BCAH187_A5032: tRNA-His [K14226]
BCAH187_A0870: tRNA-Ile [K14227]
BCAH187_A0096: tRNA-Thr [K14234]
BCAH187_A0869: tRNA-Trp [K14235]

This pathway is Aminoacyl-tRNA biosynthesis - Bacillus cereus AH187.
KEGG pathway bcr00970
Class: Genetic Information Processing > Translation
